One subsystem of BF_BR_Cellulose (itsamit/BovineGut), a genome-scale metabolic model of an organism or community that the file does not name: 8 reactions and 5 genes.
The model file names no subsystems; reactions are grouped by the subsystem or pathway that their identifiers have in BiGG, VMH, KEGG or MetaCyc, so a group may be only a fragment of its pathway.

reaction | equation | compartment | EC | gene rule | PMID
L-Isoleucine:2-oxoglutarate aminotransferase | L-Isoleucine + 2-Oxoglutarate ⇌ 3MOP + L-Glutamate | c0br | 2.6.1.42 | fig|6666666.1104739.peg.220 | -
L-Valine:2-oxoglutarate aminotransferase | 2-Oxoglutarate + L-Valine ⇌ L-Glutamate + 3-Methyl-2-oxobutanoate | c0br | 2.6.1.42, 2.6.1.6 | fig|6666666.1104739.peg.220 | -
L-Leucine:2-oxoglutarate aminotransferase | 2-Oxoglutarate + L-Leucine ⇌ L-Glutamate + 4MOP | c0br | 2.6.1.42, 2.6.1.6, 2.6.1.67 | fig|6666666.1104739.peg.220 | -
Methylmalonyl CoA epimerase | L-methylmalonyl-CoA ⇌ D-methylmalonyl-CoA | c0br | 5.1.99.1 | fig|6666666.1104739.peg.1372 | -
L-Isoleucine:2-oxoglutarate aminotransferase | L-Isoleucine + 2-Oxoglutarate ⇌ 3MOP + L-Glutamate | c0bf | 2.6.1.42 | fig|6666666.1032887.peg.2238 | -
L-Valine:2-oxoglutarate aminotransferase | 2-Oxoglutarate + L-Valine ⇌ L-Glutamate + 3-Methyl-2-oxobutanoate | c0bf | 2.6.1.42, 2.6.1.6 | fig|6666666.1032887.peg.2238 | -
L-Leucine:2-oxoglutarate aminotransferase | 2-Oxoglutarate + L-Leucine ⇌ L-Glutamate + 4MOP | c0bf | 2.6.1.42, 2.6.1.6, 2.6.1.67 | fig|6666666.1032887.peg.2238 | -
acetyl CoA propanoyl CoA 2 C acetyltransferase | Acetyl-CoA + Propionyl-CoA ⇌ 2-Methylacetoacetyl-CoA + CoA | c0bf | 2.3.1.16, 2.3.1.9 | fig|6666666.1032887.peg.4103 or fig|6666666.1032887.peg.3546 | -

Subsystem: Valine, leucine and isoleucine degradation